Cardiolipin Biosynthesis CL(11:0/i-17:0/i-17:0/i-24:0) (SMP0188511)

Organism: Homo sapiens
Category: Metabolite Pathway / Metabolic

Description
Cardiolipin (CL) is an important component of the inner mitochondrial membrane where it constitutes about 20% of the total lipid composition. It is essential for the optimal function of numerous enzymes that are involved in mitochondrial energy metabolism (Wikipedia). Cardiolipin biosynthesis occurs mainly in the mitochondria, but there also exists an alternative synthesis route for CDP-diacylglycerol that takes place in the endoplasmic reticulum. This second route may supplement this pathway. All membrane-localized enzymes are coloured dark green in the image. First, dihydroxyacetone phosphate (or glycerone phosphate) from glycolysis is used by the cytosolic enzyme glycerol-3-phosphate dehydrogenase [NAD(+)] to synthesize sn-glycerol 3-phosphate. Second, the mitochondrial outer membrane enzyme glycerol-3-phosphate acyltransferase esterifies an acyl-group to the sn-1 position of sn-glycerol 3-phosphate to form 1-acyl-sn-glycerol 3-phosphate (lysophosphatidic acid or LPA). Third, the enzyme 1-acyl-sn-glycerol-3-phosphate acyltransferase converts LPA into phosphatidic acid (PA or 1,2-diacyl-sn-glycerol 3-phosphate) by esterifying an acyl-group to the sn-2 position of the glycerol backbone. PA is then transferred to the inner mitochondrial membrane to continue cardiolipin synthesis. Fourth, magnesium-dependent phosphatidate cytidylyltransferase catalyzes the conversion of PA into CDP-diacylglycerol. Fifth, CDP-diacylglycerol--glycerol-3-phosphate 3-phosphatidyltransferase synthesizes phosphatidylglycerophosphate (PGP). Sixth, phosphatidylglycerophosphatase and protein-tyrosine phosphatase dephosphorylates PGP to form phosphatidylglycerol (PG). Last, cardiolipin synthase catalyzes the synthesis of cardiolipin by transferring a phosphatidyl group from a second CDP-diacylglycerol to PG. It requires a divalent metal cation cofactor.

Reactions among these elements
1. Dihydroxyacetone phosphate + NADH => Glycerol 3-phosphate + NAD; enzyme: Glycerol-3-phosphate dehydrogenase [NAD(+)], cytoplasmic (GPD1)

Proteins
Glycerol-3-phosphate dehydrogenase [NAD(+)], cytoplasmic (GPD1, P21695); 1-Acyl-sn-glycerol-3-phosphate acyltransferase epsilon (AGPAT5, Q9NUQ2); Phosphatidate cytidylyltransferase 2 (CDS2, O95674); CDP-diacylglycerol--glycerol-3-phosphate 3-phosphatidyltransferase, mitochondrial (PGS1, Q32NB8); Phosphatidylglycerophosphatase and protein-tyrosine phosphatase 1 (PTPMT1, Q8WUK0); Cardiolipin synthase (CRLS1, Q9UJA2); Glycerol-3-phosphate acyltransferase

Genes in the diagram
GPAM

Metabolites
CDP-DG(i-17:0/i-24:0); Coenzyme A; Cytidine monophosphate; Cytidine triphosphate; Dihydroxyacetone phosphate; Glycerol 3-phosphate; Hydrogen Ion; Isoheptadecanoyl-CoA; NAD; NADH; PG(16:0/16:0); Phosphate; Pyrophosphate; Undecanoyl-CoA; Water

References
PMID 16678169, PMID 21173190, PMID 22409430, PMID 18238778, PMID 16460752, PMID 24549054, PMID 7772607, PMID 14702039, PMID 17974005